AGORA2 Streptococcus agalactiae LMG 15090: Cell wall biosynthesis
Organism: Streptococcus agalactiae LMG 15090
61 reactions and 35 genes.

reaction | equation | compartment | EC | gene rule | PMID
R07384 | CMP + 2 H+ + Plasmenylethanolamine <-> 1-Alkenyl-2-acylglycerol + CDP-ethanolamine(1-) | cytosol | - | mraY or SAG0086_RS115775 | -
CDP-glycerol polyglycerophosphate glycerophosphotransferase | N-Acetyl-beta-D-mannosaminyl-1,4-N-acetyl-D- glucosaminyldiphosphoundecaprenol + 45 CDPglycerol <-> 45 CMP + 45 H+ + Prenol-45n teichoic acid | cytosol | - | - | -
D-alanine-polyphosphoribitol ligase | 45 D-alanine + 45 ATP + Prenol-45n teichoic acid -> 45 AMP + 45 H2O + 45 Diphosphate + Prenol-45n teichoic acid-alanine substituted | cytosol | - | SAG0086_RS119000 and SAG0086_RS119005 and (dltC or SAG0086_RS118995) and SAG0086_RS118990 | -
Teichoic acid D-alanine substituted export | Peptidoglycan polymer (n-1 subunits) + Prenol-45n teichoic acid-alanine substituted <-> glycerol teichoic acid (n=45), linked, D-ala substituted + Undecaprenyl phosphate | cytosol | - | - | -
UDP-N-acetylglucosamine:undecaprenylphosphate N-acetylglucosamine -1-phosphate transferase | UDP-N-acetyl-alpha-D-glucosamine(2-) + Undecaprenyl phosphate -> UMP + Undecaprenyl diphospho N-acetyl-glucosamine | cytosol | 2.7.8.33 | SAG0086_RS120835 | -
Minor teichoic acid synthesis (n=30) | H2O + 30 UDP-N-acetyl-D-galactosamine(2-) + 30 UDPglucose <-> minor teichoic acid (acetylgalactosamine glucose phosphate, n=30) + 30 UDP + 30 UMP | cytosol | - | - | -
phospho-N-acetylmuramoyl-pentapeptide-transferase (gamma-glutamate) | UDP-N-acetylmuramoyl-L-alanyl-gamma-D-glutamyl-L-lysyl-D-alanyl-D-alanine + Undecaprenyl phosphate -> Undecaprenyl-diphospho-N-acetylmuramoyl-L-alanyl-gamma-D-glutamyl-L-lysyl-D-alanyl-D-alanine + UMP | cytosol | 2.7.8.13 | mraY or SAG0086_RS115775 | -
UDP-N-acetylglucosamine-N-acetylmuramyl-(pentapeptide)pyrophosphoryl-undecaprenol N-acetylglucosamine transferase | Undecaprenyl-diphospho-N-acetylmuramoyl-L-alanyl-gamma-D-glutamyl-L-lysyl-D-alanyl-D-alanine + UDP-N-acetyl-alpha-D-glucosamine(2-) -> H+ + Undecaprenyl-diphospho-N-acetylmuramoyl-(N-acetylglucosamine)-L-alanyl-gamma-D-glutamyl-L-lysyl-D-alanyl-D-alanine + UDP | cytosol | 2.4.1.227 | SAG0086_RS120085 or QOR44_RS02635 | -
glutamine synthetase (uaaGgla) | ATP + Ammonium + Undecaprenyl-diphospho-N-acetylmuramoyl-(N-acetylglucosamine)-L-alanyl-gamma-D-glutamyl-L-lysyl-D-alanyl-D-alanine -> ADP + H+ + phosphate + Undecaprenyl-diphospho-N-acetylmuramoyl-(N-acetylglucosamine)-L-alanyl-D-isoglutaminyl-L-lysyl-D-alanyl-D-alanine | cytosol | 6.3.1.2 | SAG0086_RS118870 | -
phospho-N-acetylmuramoyl-pentapeptide-transferase (meso-2,6-diaminopimelate) | Undecaprenyl phosphate + UDP-N-acetylmuramoyl-L-alanyl-D-glutamyl-meso-2,6-diaminopimeloyl-D-alanyl-D-alanine -> Undecaprenyl-diphospho-N-acetylmuramoyl-L-alanyl-D-glutamyl-meso-2,6-diaminopimeloyl-D-alanyl-D-alanine + UMP | cytosol | 2.7.8.13 | SAG0086_RS115775 or mraY | -
UDP-N-acetylglucosamine-N-acetylmuramyl-(pentapeptide)pyrophosphoryl-undecaprenol N-acetylglucosamine transferase | UDP-N-acetyl-alpha-D-glucosamine(2-) + Undecaprenyl-diphospho-N-acetylmuramoyl-L-alanyl-D-glutamyl-meso-2,6-diaminopimeloyl-D-alanyl-D-alanine -> H+ + Undecaprenyl-diphospho-N-acetylmuramoyl-(N-acetylglucosamine)-L-ala-D-glu-meso-2,6-diaminopimeloyl-D-ala-D-ala + UDP | cytosol | 2.4.1.227 | QOR44_RS02635 or SAG0086_RS120085 | -
glutamine synthetase (uaagmda) | ATP + Ammonium + Undecaprenyl-diphospho-N-acetylmuramoyl-(N-acetylglucosamine)-L-ala-D-glu-meso-2,6-diaminopimeloyl-D-ala-D-ala -> ADP + H+ + phosphate + Undecaprenyl-diphospho-N-acetylmuramoyl-(N-acetylglucosamine)-L-alanyl-D-glutaminyl-meso-2,6-diaminopimeloyl-D-alanyl-D-alanine | cytosol | 6.3.1.2 | SAG0086_RS118870 | -
Peptidoglycan subunit synthesis | Peptidoglycan polymer (n-1 subunits) + H+ + Undecaprenyl-diphospho-N-acetylmuramoyl-(N-acetylglucosamine)-L-ala-D-glu-meso-2,6-diaminopimeloyl-D-ala-D-ala -> Peptidoglycan polymer (n subunits) + CO2 + Undecaprenyl diphosphate | cytosol | - | SAG0086_RS117935 or SAG0086_RS116235 or SAG0086_RS115725 | -
undecaprenyl-diphosphatase | H2O + Undecaprenyl diphosphate -> H+ + phosphate + Undecaprenyl phosphate | cytosol | 3.6.1.27 | WP_000905325.1 or SAG0086_RS120825 | -
Teichoic acid glucose substituted export | Peptidoglycan polymer (n-1 subunits) + Prenol-45n teichoic acid-glucose substituted <-> glycerol teichoic acid (n=45), linked, glucose substituted + Undecaprenyl phosphate | cytosol | - | - | -
Teichoic acid unsubstituted export | Peptidoglycan polymer (n-1 subunits) + Prenol-45n teichoic acid <-> glycerol teichoic acid (n=45), linked, unsubstituted + Undecaprenyl phosphate | cytosol | - | - | -
Polyglycerol-phosphate alpha-glucosyltransferase | Prenol-45n teichoic acid + 45 UDPglucose <-> 45 H+ + Prenol-45n teichoic acid-glucose substituted + 45 UDP | cytosol | - | - | -
Ethanolamine ammonia-lyase | Ethanolamine -> Acetaldehyde + Ammonium | cytosol | 4.3.1.7 | WP_000572890.1 or SAG0086_RS116870 | -
glucosamine-1-phosphate N-acetyltransferase | Acetyl-CoA + D-Glucosamine 1-phosphate -> N-Acetyl-D-glucosamine 1-phosphate + CoA + H+ | cytosol | 2.3.1.157 | 1105276.3.1343_5_4.peg | -
glutamine synthetase (uaaAgld) | ATP + Ammonium + Undecaprenyl-diphospho-N-acetylmuramoyl-(N-acetylglucosamine)-L-alanyl-D-glutamyl-L-lysyl-D-alanyl-D-alanine -> ADP + H+ + phosphate + Undecaprenyl-diphospho-N-acetylmuramoyl-(N-acetylglucosamine)-L-alanyl-D-glutaminyl-L-lysyl-D-alanyl-D-alanine | cytosol | 6.3.1.2 | SAG0086_RS118870 | -
Hexadecanoyl(palmitoyl)-glycerol-3-phosphate O-acyltransferase | Glycerol 3-phosphate + fa6coa,Iso-C16:0 CoA Isohexadecanoyl-CoA <-> 1-hexadecanoyl-sn-glycerol 3-phosphate + CoA | cytosol | - | WP_001021324.1 or (SAG0086_RS110995 and SAG0086_RS116995) | -
isoheptadecanoyl-UDP-glucosyltransferase (monoglucosyl) | 1,2-Diisoheptadecanoyl-sn-glycerol + UDPglucose <-> H+ + Monoglucosyl-1,2 diisoheptadecanoylglycerol + UDP | cytosol | - | - | -
isoheptadecanoyl-UDP-glucosyltransferase (diglucosyl) | Monoglucosyl-1,2 diisoheptadecanoylglycerol + UDPglucose <-> Diglucosyl-1,2 diisoheptadecanoylglycerol + H+ + UDP | cytosol | - | - | -
isoheptadecanoyl-lipoteichoic acid synthesis (n=24), linked, unsubstituted | 24 CDPglycerol + Diglucosyl-1,2 diisoheptadecanoylglycerol <-> 24 CMP + 24 H+ + Isoheptadecanoyllipoteichoic acid (n=24), linked, unsubstituted | cytosol | 2.7.8.12 | - | -
Isoheptadecanoyl-lipoteichoic acid synthesis n=24 linked glucose substituted | Isoheptadecanoyllipoteichoic acid (n=24), linked, unsubstituted + 24 UDPglucose <-> 24 H+ + Isoheptadecanoyllipoteichoic acid (n=24), linked, glucose substituted + 24 UDP | cytosol | - | - | -
Isoheptadecanoyl-lipoteichoic acid synthesis n=24 unlinked D-alanine substituted | 24 D-alanine + 24 ATP + Isoheptadecanoyllipoteichoic acid (n=24), linked, unsubstituted -> 24 AMP + 24 H2O + Isoheptadecanoyllipoteichoic acid (n=24), linked, D-alanine substituted + 24 Diphosphate | cytosol | - | SAG0086_RS118990 | -
isoheptadecanoyl-lipoteichoic acid synthesis (n=24), linked, N-acetylglucosamine substituted | Isoheptadecanoyllipoteichoic acid (n=24), linked, unsubstituted + 24 UDP-N-acetyl-alpha-D-glucosamine(2-) <-> 24 H+ + Isoheptadecanoyllipoteichoic acid (n=24), linked, N-acetyl-D-glucosamine + 24 UDP | cytosol | 2.7.8.- | SAG0086_RS120835 | -
phosphoglucosamine mutase | D-Glucosamine 1-phosphate <-> D-Glucosamine 6-phosphate | cytosol | 5.4.2.10 | 1105276.3.1638_3.peg | -
Stearoyl-glycerol-3-phosphate O-acyltransferase | Glycerol 3-phosphate + Stearoyl-CoA (n-C18:0CoA) -> 1-octadecanoyl-sn-glycerol 3-phosphate + CoA | cytosol | - | WP_001021324.1 or (SAG0086_RS110995 and SAG0086_RS116995) | -
Stearoyl-UDP-glucosyltransferase monoglucosyl | 1,2-Diacyl-sn-glycerol (dioctadecanoyl, n-C18:0) + UDPglucose -> H+ + Monoglucosyl-1,2 distearoylglycerol + UDP | cytosol | - | - | -
Stearoyl-UDP-glucosyltransferase diglucosyl | Monoglucosyl-1,2 distearoylglycerol + UDPglucose -> Diglucosyl-1,2 distearoylglycerol + H+ + UDP | cytosol | - | - | -
stearoyl-lipoteichoic acid synthesis (n=24), linked, unsubstituted | 24 CDPglycerol + Diglucosyl-1,2 distearoylglycerol <-> 24 CMP + 24 H+ + Stearoyllipoteichoic acid (n=24), linked, unsubstituted | cytosol | 2.7.8.12 | - | -
Stearoyl-lipoteichoic acsd synthesis n=24 linked glucose substituted | Stearoyllipoteichoic acid (n=24), linked, unsubstituted + 24 UDPglucose <-> 24 H+ + Stearoyllipoteichoic acid (n=24), linked, glucose substituted + 24 UDP | cytosol | - | - | -
Stearoyl-lipoteichoic acid synthesis n=24 unlinked D-alanine substituted | 24 D-alanine + 24 ATP + Stearoyllipoteichoic acid (n=24), linked, unsubstituted -> 24 AMP + 24 H2O + 24 Diphosphate + Stearoyllipoteichoic acid (n=24), linked, D-alanine substituted | cytosol | - | SAG0086_RS118990 | -
stearoyl-lipoteichoic acid synthesis (n=24), linked, N-acetylglucosamine substituted | Stearoyllipoteichoic acid (n=24), linked, unsubstituted + 24 UDP-N-acetyl-alpha-D-glucosamine(2-) <-> 24 H+ + Stearoyllipoteichoic acid (n=24), linked, N-acetyl-D-glucosamine + 24 UDP | cytosol | 2.7.8.- | SAG0086_RS120835 | -
Tetradecanoyl-CoA(myristoyl)-glycerol-3-phosphate O-acyltransferase | Glycerol 3-phosphate + Tetradecanoyl-CoA (n-C14:0CoA) <-> 1-tetradecanoyl-sn-glycerol 3-phosphate + CoA | cytosol | - | WP_001021324.1 or (SAG0086_RS110995 and SAG0086_RS116995) | -
DTDP-4-Dehydrorhamnose 3, 5-Epimerase | dTDP-4-dehydro-6-deoxy-alpha-D-glucose(2-) -> dTDP-4-dehydro-6-deoxy-L-mannose(2-) | cytosol | 5.1.3.13 | WP_000139158.1 or SAG0086_RS117190 | -
anteisoheptadecanoyl-lipoteichoic acid synthesis (n=24), linked, unsubstituted | 24 CDPglycerol + Diglucosyl-1,2 dianteisoheptadecanoylglycerol <-> Anteisoheptadecanoyllipoteichoic acid (n=24), linked, unsubstituted + 24 CMP + 24 H+ | cytosol | 2.7.8.12 | - | -
Anteisoheptadecanoyl-lipoteichoic acid synthesis n=24 linked glucose substituted | Anteisoheptadecanoyllipoteichoic acid (n=24), linked, unsubstituted + 24 UDPglucose <-> Anteisoheptadecanoyllipoteichoic acid (n=24), linked, glucose substituted + 24 H+ + 24 UDP | cytosol | - | - | -
Anteisoheptadecanoyl-lipoteichoic acid synthesis n=24 unlinked D-alanine substituted | Anteisoheptadecanoyllipoteichoic acid (n=24), linked, unsubstituted + 24 D-alanine + 24 ATP -> Anteisoheptadecanoyllipoteichoic acid (n=24), linked, D-alanine substituted + 24 AMP + 24 H2O + 24 Diphosphate | cytosol | - | SAG0086_RS118990 | -
anteisoheptadecanoyl-lipoteichoic acid synthesis (n=24), linked, N-acetylglucosamine substituted | Anteisoheptadecanoyllipoteichoic acid (n=24), linked, unsubstituted + 24 UDP-N-acetyl-alpha-D-glucosamine(2-) <-> Anteisoheptadecanoyllipoteichoic acid (n=24), linked, N-acetyl-D-glucosamine + 24 H+ + 24 UDP | cytosol | 2.7.8.- | SAG0086_RS120835 | -
Myristoyl-lipoteichoic acid synthesis n=24 unlinked D-alanine substituted | 24 D-alanine + 24 ATP + Myristoyllipoteichoic acid (n=24), linked, unsubstituted -> 24 AMP + 24 H2O + Myristoyllipoteichoic acid (n=24), linked, D-alanine substituted + 24 Diphosphate | cytosol | - | SAG0086_RS118990 | -
Palmitoyl-lipoteichoic acid synthesis n=24 unlinked D-alanine substituted | 24 D-alanine + 24 ATP + Palmitoyllipoteichoic acid (n=24), linked, unsubstituted -> 24 AMP + 24 H2O + Palmitoyllipoteichoic acid (n=24), linked, D-alanine substituted + 24 Diphosphate | cytosol | - | SAG0086_RS118990 | -
Anteisopentadecanoyl-lipoteichoic acid synthesis n=24 unlinked D-alanine substituted | Anteisopentadecanoyllipoteichoic acid (n=24), linked, unsubstituted + 24 D-alanine + 24 ATP -> Anteisopentadecanoyllipoteichoic acid (n=24), linked, D-alanine substituted + 24 AMP + 24 H2O + 24 Diphosphate | cytosol | - | SAG0086_RS118990 | -
Isotetradecanoyl-lipoteichoic acid synthesis n=24 unlinked D-alanine substituted | 24 D-alanine + 24 ATP + Isotetradecanoyllipoteichoic acid (n=24), linked, unsubstituted -> 24 AMP + 24 H2O + Isotetradecanoyllipoteichoic acid (n=24), linked, D-alanine substituted + 24 Diphosphate | cytosol | - | SAG0086_RS118990 | -
Isopentadecanoyl-lipoteichoic acid synthesis n=24 unlinked D-alanine substituted | 24 D-alanine + 24 ATP + Isopentadecanoyllipoteichoic acid (n=24), linked, unsubstituted -> 24 AMP + 24 H2O + Isopentadecanoyllipoteichoic acid (n=24), linked, D-alanine substituted + 24 Diphosphate | cytosol | - | SAG0086_RS118990 | -
Isohexadecanoyl-lipoteichoic acid synthesis n=24 unlinked D-alanine substituted | 24 D-alanine + 24 ATP + Isohexadecanoyllipoteichoic acid (n=24), linked, unsubstituted -> 24 AMP + 24 H2O + Isohexadecanoyllipoteichoic acid (n=24), linked, D-alanine substituted + 24 Diphosphate | cytosol | - | SAG0086_RS118990 | -
myristoyl-lipoteichoic acid synthesis (n=24), linked, N-acetylglucosamine substituted | Myristoyllipoteichoic acid (n=24), linked, unsubstituted + 24 UDP-N-acetyl-alpha-D-glucosamine(2-) <-> 24 H+ + Myristoyllipoteichoic acid (n=24), linked, N-acetyl-D-glucosamine + 24 UDP | cytosol | 2.7.8.- | SAG0086_RS120835 | -
palmitoyl-lipoteichoic acid synthesis (n=24), linked, N-acetylglucosamine substituted | Palmitoyllipoteichoic acid (n=24), linked, unsubstituted + 24 UDP-N-acetyl-alpha-D-glucosamine(2-) <-> 24 H+ + Palmitoyllipoteichoic acid (n=24), linked, N-acetyl-D-glucosamine + 24 UDP | cytosol | 2.7.8.- | SAG0086_RS120835 | -
anteisopentadecanoyl-lipoteichoic acid synthesis (n=24), linked, N-acetylglucosamine substituted | Anteisopentadecanoyllipoteichoic acid (n=24), linked, unsubstituted + 24 UDP-N-acetyl-alpha-D-glucosamine(2-) <-> Anteisopentadecanoyllipoteichoic acid (n=24), linked, N-acetyl-D-glucosamine + 24 H+ + 24 UDP | cytosol | 2.7.8.- | SAG0086_RS120835 | -
isotetradecanoyl-lipoteichoic acid synthesis (n=24), linked, N-acetylglucosamine substituted | Isotetradecanoyllipoteichoic acid (n=24), linked, unsubstituted + 24 UDP-N-acetyl-alpha-D-glucosamine(2-) <-> 24 H+ + Isotetradecanoyllipoteichoic acid (n=24), linked, N-acetyl-D-glucosamine + 24 UDP | cytosol | 2.7.8.- | SAG0086_RS120835 | -
isopentadecanoyl-lipoteichoic acid synthesis (n=24), linked, N-acetylglucosamine substituted | Isopentadecanoyllipoteichoic acid (n=24), linked, unsubstituted + 24 UDP-N-acetyl-alpha-D-glucosamine(2-) <-> 24 H+ + Isopentadecanoyllipoteichoic acid (n=24), linked, N-acetyl-D-glucosamine + 24 UDP | cytosol | 2.7.8.- | SAG0086_RS120835 | -
isohexadecanoyl-lipoteichoic acid synthesis (n=24), linked, N-acetylglucosamine substituted | Isohexadecanoyllipoteichoic acid (n=24), linked, unsubstituted + 24 UDP-N-acetyl-alpha-D-glucosamine(2-) <-> 24 H+ + Isohexadecanoyllipoteichoic acid (n=24), linked, N-acetyl-D-glucosamine + 24 UDP | cytosol | 2.7.8.- | SAG0086_RS120835 | -
UDP-N-acetylenolpyruvoylglucosamine reductase | H+ + NADPH + UDP-N-acetyl-3-O-(1-carboxyvinyl)-D-glucosamine -> NADP+ + UDP-N-acetylmuramate | cytosol | 1.1.1.158 | SAG0086_RS111230 or murB | -
UDP-N-acetylmuramoyl-L-alanine synthetase | L-alanine + ATP + UDP-N-acetylmuramate -> ADP + H+ + phosphate + UDP-N-acetylmuramoyl-L-alanine | cytosol | 6.3.2.8 | SAG0086_RS116445 | -
UDP-N-acetylmuramoyl-L-alanyl-D-glutamate synthetase | ATP + D-Glutamate + UDP-N-acetylmuramoyl-L-alanine -> ADP + H+ + phosphate + UDP-N-acetylmuramoyl-L-alanyl-D-glutamate | cytosol | 6.3.2.9 | SAG0086_RS120080 or WP_000849675.1 | -
UDP-N-acetylmuramoyl-L-alanyl-D-glutamate:L-lysine ligase | ATP + L-lysine + UDP-N-acetylmuramoyl-L-alanyl-D-glutamate <-> ADP + H+ + phosphate + UDP-N-acetylmuramoyl-L-alanyl-alpha-D-glutamyl-L-lysine | cytosol | - | SAG0086_RS118310 or WP_000412413.1 | -
UDP-N-acetylmuramoyl-L-alanyl-D-glutamyl-meso-2,6-diaminopimelate synthetase | meso-2,6-Diaminoheptanedioate + ATP + UDP-N-acetylmuramoyl-L-alanyl-D-glutamate -> ADP + H+ + phosphate + UDP-N-acetylmuramoyl-L-alanyl-D-gamma-glutamyl-meso-2,6-diaminopimelate | cytosol | 6.3.2.13 | - | -
UDP-N-acetylmuramoyl-L-alanyl-D-glutamyl-meso-2,6-diaminopimeloyl-D-alanyl-D-alanine synthetase | D-Alanyl-D-alanine + ATP + UDP-N-acetylmuramoyl-L-alanyl-D-gamma-glutamyl-meso-2,6-diaminopimelate -> ADP + H+ + phosphate + UDP-N-acetylmuramoyl-L-alanyl-D-glutamyl-meso-2,6-diaminopimeloyl-D-alanyl-D-alanine | cytosol | 6.3.2.15 | - | -
Undecaprenyl diphosphate synthase | Farnesyl diphosphate + 8 Isopentenyl diphosphate -> 8 Diphosphate + Undecaprenyl diphosphate | cytosol | 2.5.1.31 | SAG0086_RS119315 | -
URFGTT | 2-Octaprenyl-6-methoxy-1,4-benzoquinone + S-Adenosyl-L-methionine -> 2-Octaprenyl-3-methyl-6-methoxy-1,4-benzoquinone + S-Adenosyl-L-homocysteine + H+ | cytosol | 2.1.1.- | 1105276.3.239_13.peg or 1105276.3.241_13.peg | -